One subsystem of iECIAI1_1343 (SBRG/bigg_models_data), a genome-scale metabolic model of an organism or community that the file does not name: 9 reactions and 8 genes.
The model file names no subsystems; reactions are grouped by the subsystem or pathway that their identifiers have in BiGG, VMH, KEGG or MetaCyc, so a group may be only a fragment of its pathway.

1. Aminoacetoneoxygen oxidoreductase deaminating flavin containing, EC 1.4.3.21, 1.4.3.4, 1.4.3.6
   O2 + H2O + Aminoacetone -> Methylglyoxal + Ammonium + Hydrogen peroxide  (cytosol)

2. L LactaldehydeNADP 1 oxidoreductase, EC 1.1.1.283, 1.2.1.49
   H+ + Methylglyoxal + NADPH -> L-Lactaldehyde + NADP+  (cytosol)

3. lactoylglutathione lyase, EC 4.4.1.5
   Reduced glutathione + Methylglyoxal -> (R)-S-Lactoylglutathione  (cytosol)
   Genes: ECIAI1_1703

4. hydroxyacylglutathione hydrolase, EC 3.1.2.6
   (R)-S-Lactoylglutathione + H2O -> Methylglyoxal + D-Lactate + H+ + Reduced glutathione  (cytosol)
   Genes: ECIAI1_0220

5. aldose reductase (methylglyoxal), EC 1.1.1, 1.1.1.-
   H+ + Methylglyoxal + NADPH -> Acetol cytosol + NADP+  (cytosol)
   Genes: ECIAI1_3161 or ECIAI1_0215 or ECIAI1_1845 or ECIAI1_3150

6. glyoxalase III, EC 4.2.1.130
   H2O + Methylglyoxal -> D-Lactate + H+  (cytosol)

7. D-Lactaldehyde:NAD+ 1-oxidoreductase, EC 1.1.1.78, 1.1.1.79
   H+ + Methylglyoxal + NADH -> D-Lactaldehyde + NAD+  (cytosol)
   Genes: ECIAI1_4154

8. lacaldehyde reductase (R-propane-1,2-diol forming), EC 1.1.1.77
   H+ + NADH + D-Lactaldehyde <-> (R)-Propane-1,2-diol + NAD+  (cytosol)

9. methylglyoxal synthase, EC 4.2.3.3
   Dihydroxyacetone phosphate -> Methylglyoxal + Phosphate  (cytosol)
   Genes: ECIAI1_1004

Genes: ECIAI1_0220, ECIAI1_1703, ECIAI1_1004, ECIAI1_3161, ECIAI1_0215, ECIAI1_1845, ECIAI1_3150, ECIAI1_4154

Subsystem: Methylglyoxal Metabolism